Oscillatoria-nigro-viridis (paromita98/RECONSTRUCTION-OF-GENOME-SCALE-METABOLIC-MODEL): sucrose degradation IV (sucrose phosphorylase)
Organism: an organism or community that the file does not name
12 reactions and 1 gene.

- ATP + D-Fructose => H+ + ADP + D-fructose-6-phosphate in the cytosol. ATP:D-fructose 6-phosphotransferase (EC 2.7.1.4), no gene assigned.
- D-glucose-6-phosphate <=> D-fructose-6-phosphate in the cytosol. D-glucose-6-phosphate aldose-ketose-isomerase (EC 5.3.1.9), encoded by NC_019729_1_5842249_5843790.
- beta-D-Glucose 6-phosphate <=> D-fructose-6-phosphate in the cytosol. beta-D-Glucose 6-phosphate ketol-isomerase (EC 5.3.1.9), encoded by NC_019729_1_5842249_5843790.
- Glucose-1-phosphate <=> D-glucose-6-phosphate in the cytosol. alpha-D-Glucose 1-phosphate 1,6-phosphomutase (EC 5.4.2.2, 2.7.5.1), no gene assigned.
- D-glucose-6-phosphate <=> beta-D-Glucose 6-phosphate in the cytosol. alpha-D-Glucose 6-phosphate ketol-isomerase (EC 5.3.1.9), encoded by NC_019729_1_5842249_5843790.
- Glucose-1-phosphate <=> beta-D-Glucose 6-phosphate in the cytosol. alpha-D-glucose 1,6-phosphomutase (EC 5.4.2.2, 2.7.5.1), no gene assigned.
- Ribose 1-phosphate <=> ribose-5-phosphate in the cytosol. D-Ribose 1,5-phosphomutase (EC 5.4.2.2, 2.7.5.1), no gene assigned.
- alpha-D-Hexose 1-phosphate <=> alpha-D-Hexose 6-phosphate in the cytosol. alpha-D-Hexose 1-phosphate 1,6-phosphomutase (EC 5.4.2.2, 2.7.5.1), no gene assigned.
- ATP + D-Fructose => H+ + ADP + 6-O-phosphonato-beta-D-fructofuranose in the cytosol. ATP:D-fructose 6-phosphotransferase (EC 2.7.1.4), no gene assigned.
- 6-O-phosphonato-alpha-D-glucopyranose <=> 6-O-phosphonato-beta-D-fructofuranose in the cytosol. alpha-D-Glucose 6-phosphate ketol-isomerase (EC 5.3.1.9), encoded by NC_019729_1_5842249_5843790.
- Ribose 1-phosphate <=> alpha-D-Ribose 5-phosphate in the cytosol. D-Ribose 1,5-phosphomutase (EC 5.4.2.2, 2.7.5.1), no gene assigned.
- ATP + FRUCTOSE => H+ + ADP + 6-O-phosphonato-beta-D-fructofuranose in the cytosol. ATP:D-fructose 6-phosphotransferase (EC 2.7.1.4), no gene assigned.